One subsystem of AGORA2 Helicobacter pylori Shi470, a genome-scale metabolic model of Helicobacter pylori Shi470, version 2.01: 4 reactions and 3 genes.
Reactions are grouped by the subsystem they have in other AGORA2 strains.

reaction | equation | compartment | EC | gene rule | PMID
Dimethylallyltranstransferase | Dimethylallyl diphosphate + Isopentenyl diphosphate -> Geranyl diphosphate + Diphosphate | cytoplasm | 2.5.1.1 | unknown gene and HPSH_RS04635 and unknown genes | -
Geranyltranstransferase | Geranyl diphosphate + Isopentenyl diphosphate -> Farnesyl diphosphate + Diphosphate | cytoplasm | 2.5.1.10 | unknown genes and HPSH_RS04635 and unknown gene) or HPSH_RS04635 | -
Farnesyltranstransferase (Trans, Trans, Cis-Geranylgeranyl Diphosphate-Generating) | Farnesyl diphosphate + Isopentenyl diphosphate -> Diphosphate + trans,trans,cis-Geranylgeranyl diphosphate | cytoplasm | 2.5.1.- | HPSH_RS05965 | -
Squalene epoxidase (nad[c]) | H+ + NADH + O2 + squalene -> (S)-2,3-epoxysqualene + H2O + NAD+ | cytoplasm | - | sodB | -

Genes: HPSH_RS04635, HPSH_RS05965, sodB

Subsystem: Cholesterol metabolism